Generated by homology with MetaCyc database (JunGeng/Microbiota-D3): TCA cycle VII (acetate-producers)
Organism: Eggerthella lenta DSM 2243
5 reactions and 4 genes.

reaction | equation | compartment | EC | gene rule | PMID
fumarase;fumarate hydratase;fumarase C;fumarase A;fumarase B | (S)-malate <=> fumarate + H2O | system | 4.2.1.2 | LUA64_RS05385 [WP_009304722.1] | -
citrate synthase | acetyl-CoA + oxaloacetate + H2O => citrate + CoA + H+ | system | 2.3.3.16, 2.3.3.1 | LUA64_RS00410 [WP_009305662.1] | -
citrate hydro-lyase;citrate dehydratase;citrate hydro-lyase (cis-aconitate-forming);aconitase;aconitate hydratase;Cytoplasmic aconitate hydratase | citrate <=> cis-aconitate + H2O | system | - | WP_015761104.1 | -
D-threo-isocitrate hydro-lyase (cis-aconitate-forming);aconitate hydratase;aconitase | cis-aconitate + H2O <=> D-threo-isocitrate | system | - | WP_015761104.1 | -
isocitrate dehydrogenase;NADP-dependent isocitrate dehydrogenase;NADP+-dependent isocitrate dehydrogenase | NADP+ + D-threo-isocitrate <=> 2-oxoglutarate + CO2 + NADPH | system | 1.1.1.42 | WP_015760570.1 | -

Genes: LUA64_RS05385, LUA64_RS00410, WP_015761104.1, WP_015760570.1